Folate biosynthesis in Francisella tularensis subsp. tularensis
Subsystem of 119856.8 (emmamglass/Bacterial_Pathogens_GENRE_Database), a genome-scale metabolic model of Francisella tularensis subsp. tularensis. It holds 14 reactions and 9 genes.
The model file names no subsystems; reactions are grouped by the subsystem or pathway that their identifiers have in BiGG, VMH, KEGG or MetaCyc, so a group may be only a fragment of its pathway.
Gene identifiers with a prefix, such as fva:FV113G1_34140, appear to be sequence matches in KEGG and can belong to other species.

1. Gtp 8,9-Hydrolase, EC 3.5.4.16
   GTP + H2O => Formamidopyrimidine nucleoside triphosphate + H+  (cytosol)
   Genes: fva:FV113G1_34140 or fcf:FNFX1_0839

2. Formamidopyrimidine Nucleoside Triphosphate Amidohydrolase, EC 3.5.4.16
   H2O + Formamidopyrimidine nucleoside triphosphate <=> Formate + 2,5-Diaminopyrimidine nucleoside triphosphate + H+  (cytosol)
   Genes: fva:FV113G1_34140 or fcf:FNFX1_0839

3. 2,5-Diaminopyrimidine Nucleoside Triphosphate Mutase, EC 3.5.4.16
   2,5-Diaminopyrimidine nucleoside triphosphate <=> 2,5-Diamino-6-(5'-triphosphoryl-3',4'-trihydroxy-2'-oxopentyl)- amino-4-oxopyrimidine  (cytosol)
   Genes: fva:FV113G1_34140 or fcf:FNFX1_0839

4. 2-Amino-4-Hydroxy-6-(Erythro-1,2,3-Trihydroxypropyl) Dihydropteridine Triphosphate Hydrolase, EC 3.5.4.16
   2,5-Diamino-6-(5'-triphosphoryl-3',4'-trihydroxy-2'-oxopentyl)- amino-4-oxopyrimidine => 7,8-Dihydroneopterin 3'-triphosphate + H2O  (cytosol)
   Genes: fva:FV113G1_34140 or fcf:FNFX1_0839

5. Aminodeoxychorismate Synthase, EC 2.6.1.85
   L-Glutamine + Chorismate <=> ADC + L-Glutamate  (cytosol)
   Genes: ftd:AS84_1718 or fna:OOM_1502

6. Folylpolyglutamate synthase, EC 6.3.2.17
   ATP + L-Glutamate + Tetrahydrofolate <=> THF-L-glutamate + ADP + Phosphate + H+  (cytosol)
   Genes: fcf:FNFX1_0279 or cwo:Cwoe_2653

7. Tetrahydrofolyl-[Glu](n):L-glutamate gamma-ligase (ADP-forming), EC 6.3.2.17
   ATP + L-Glutamate <=> ADP + Phosphate + THF-L-glutamate  (cytosol)
   Genes: fcf:FNFX1_0279 or cwo:Cwoe_2653

8. 7,8-dihydrofolate synthetase, EC 6.3.2.12, 6.3.2.17
   Dihydropteroate + ATP + L-Glutamate => Dihydrofolate + ADP + Phosphate + H+  (cytosol)
   Genes: fcf:FNFX1_0279 or cwo:Cwoe_2653

9. Aminodeoxychorismate Lyase, EC 4.1.3.38
   ADC => ABEE + Pyruvate + H+  (cytosol)
   Genes: ftd:AS84_1718 or fna:OOM_1502

10. (2-amino-4-hydroxy-7,8-dihydropteridin-6-yl)methyl-diphosphate:4-aminobenzoate 2-amino-4-hydroxydihydropteridine-6-methenyltransferase, EC 2.5.1.15
   ABEE + 2-Amino-4-hydroxy-6-hydroxymethyl-7-8-dihydropteridinediphosphate => PPi + Dihydropteroate  (cytosol)
   Genes: ftd:AS84_1721

11. 2-Amino-4-hydroxy-6-hydroxymethyl-7,8-dihydropteridine:4-, EC 2.5.1.15
   ABEE + 6-hydroxymethyl dihydropterin <=> H2O + Dihydropteroate  (cytosol)
   Genes: ftd:AS84_1721

12. Molybdenum Cofactor Biosynthesis Protein 1, EC 4.1.99.18
   H2O + GTP => 8-amino-2,12,12-trihydroxy-4,4a,5a,6,9,10,11,11a,12,12a-decahydro-[1,3,2]dioxaphosphinino[4',5':5,6]pyrano[3,2-g]pteridine 2-oxide + PPi + H+  (cytosol)
   Genes: mpz:Marpi_1498

13. Dihydroneopterin Aldolase, EC 4.1.2.25
   Dihydroneopterin <=> Glycolaldehyde + 6-hydroxymethyl dihydropterin  (cytosol)
   Genes: ftn:FTN_0820

14. 2-amino-4-hydroxy-6-hydroxymethyldihydropteridine diphosphokinase, EC 2.7.6.3
   6-hydroxymethyl dihydropterin + ATP <=> 2-Amino-4-hydroxy-6-hydroxymethyl-7-8-dihydropteridinediphosphate + AMP + 2 H+  (cytosol)
   Genes: ftd:AS84_1721